AGORA2 Streptococcus agalactiae GB00651: Tryptophan metabolism
Organism: Streptococcus agalactiae GB00651
6 reactions and 6 genes.

1. 5-Hydroxy-L-Tryptophan Decarboxy-Lyase (5HLTDL), EC 4.1.1.28
   5-hydroxy-L-tryptophan + proton → Carbon dioxide + Serotonin  (cytosol)
   Genes: WP_000019267.1 or SAG0335_RS119955
   MetaNetX MNXR95078

2. 5-Hydroxykynurenamine Decarboxy-Lyase (5HXKYNDCL), EC 4.1.1.28
   5-hydroxykynurenine + proton → 5-Hydroxykynurenamine + Carbon dioxide  (cytosol)
   Genes: SAG0335_RS119955 or WP_000019267.1
   MetaNetX MNXR279

3. Acetyl Coenzyme A C-Acetyltransferase (ACACT1r), EC 2.3.1.9
   2 Acetyl-CoA ⇌ Acetoacetyl-CoA + Coenzyme A  (cytosol)
   Genes: SAG0335_RS113500 or (WP_000796097.1 or SAG0335_RS113500)
   Rhea 21039; KEGG R00238; MetaNetX MNXR95194

4. 5-(2-Formylethyl)-4,6-dihydroxypicolinate: NADP+ Oxidoreductase (FEDHPNTOR)
   5-(beta-Formylethyl)-4,6-dihydroxypicolinate + Water + Nicotinamide adenine dinucleotide phosphate ⇌ 5-(beta-Carboxyethyl)-4,6-dihydroxypicolinate + 2 proton + Nicotinamide adenine dinucleotide phosphate - reduced  (cytosol)
   Genes: SAG0335_RS110920 or WP_000542450.1

5. 5-(2-Formylethyl)-4,6-dihydroxypicolinate: NAD+ Oxidoreductase (FEDHPOR)
   5-(beta-Formylethyl)-4,6-dihydroxypicolinate + Water + Nicotinamide adenine dinucleotide ⇌ 5-(beta-Carboxyethyl)-4,6-dihydroxypicolinate + 2 proton + Nicotinamide adenine dinucleotide - reduced  (cytosol)
   Genes: WP_000542450.1 or SAG0335_RS110920

6. L-Tryptophan Decarboxy-Lyase (LTDCL), EC 4.1.1.28
   proton + L-tryptophan → Carbon dioxide + Tryptamine  (cytosol)
   Genes: SAG0335_RS119955 or WP_000019267.1
   Rhea 30342; KEGG R00685; MetaNetX MNXR101250

Genes: WP_000019267.1, SAG0335_RS119955, SAG0335_RS113500, WP_000796097.1, SAG0335_RS110920, WP_000542450.1